Glycerophospholipid metabolism in Schleiferilactobacillus shenzhenensis
Subsystem of Lactobacillus shenzhenensis LY-73 (Tjmoutinho/Lactobacillus), a genome-scale metabolic model of Schleiferilactobacillus shenzhenensis. It holds 9 reactions and 10 genes.
The model file names no subsystems; reactions are grouped by the subsystem or pathway that their identifiers have in BiGG, VMH, KEGG or MetaCyc, so a group may be only a fragment of its pathway.

- H2O + Glycerophosphocholine => H+ + Glycerol-3-phosphate + Choline in the cytosol. sn-Glycero-3-phosphocholine glycerophosphohydrolase (EC 3.1.4.2, 3.1.4.46), encoded by 1231336_._3_._peg_._1116 or 1231336_._3_._peg_._1709 or 1231336_._3_._peg_._2611 or 1231336_._3_._peg_._746.
- NADP + Glycerol-3-phosphate <=> NADPH + H+ + Glycerone-phosphate in the cytosol. sn-Glycerol-3-phosphate:NADP+ 2-oxidoreductase (EC 1.1.1.94), encoded by 1231336_._3_._peg_._602 or 1231336_._3_._peg_._602.
- NAD + Glycerol-3-phosphate <=> NADH + H+ + Glycerone-phosphate in the cytosol. sn-Glycerol-3-phosphate:NAD+ 2-oxidoreductase (EC 1.1.1.8, 1.1.1.94), encoded by 1231336_._3_._peg_._602 or 1231336_._3_._peg_._602.
- FAD + H+ + Glycerol-3-phosphate <=> Glycerone-phosphate + FADH2 in the cytosol. sn-Glycerol-3-phosphate:(acceptor) 2-oxidoreductase (EC 1.1.5.3, 1.1.99.5), encoded by 1231336_._3_._peg_._722.
- H2O + Glycerophosphoethanolamine <=> H+ + Glycerol-3-phosphate + Aminoethanol in the cytosol. sn-Glycero-3-phosphoethanolamine glycerophosphohydrolase (EC 3.1.4.2, 3.1.4.46), encoded by 1231336_._3_._peg_._1116 or 1231336_._3_._peg_._1709 or 1231336_._3_._peg_._2611 or 1231336_._3_._peg_._746.
- CTP + Glycerol-3-phosphate <=> PPi + CDPglycerol in the cytosol. CTP:sn-glycerol-3-phosphate cytidylyltransferase (EC 2.7.7.39), encoded by 1231336_._3_._peg_._2430.
- Aminoethanol <=> NH3 + Acetaldehyde in the cytosol. ethanolamine ammonia-lyase (acetaldehyde-forming) (EC 4.3.1.7), encoded by 1231336_._3_._peg_._2384.
- ATP + Choline <=> ADP + H+ + Phosphocholine in the cytosol. ATP:choline phosphotransferase (EC 2.7.1.32), encoded by 1231336_._3_._peg_._327.
- CTP + Phosphoethanolamine <=> PPi + CDPethanolamine in the cytosol. CTP:ethanolamine-phosphate cytidylyltransferase (EC 2.7.7.14), encoded by 1231336_._3_._peg_._1148.

Genes: 1231336_._3_._peg_._2384, 1231336_._3_._peg_._602, 1231336_._3_._peg_._1116, 1231336_._3_._peg_._1709, 1231336_._3_._peg_._2611, 1231336_._3_._peg_._746, 1231336_._3_._peg_._1148, 1231336_._3_._peg_._327, 1231336_._3_._peg_._722, 1231336_._3_._peg_._2430